Riboflavin metabolism in an organism or community that the file does not name
Subsystem of SRR9206484.asm1 (Gibbons-Lab/2021_microbiome_course_data), a genome-scale metabolic model of an organism or community that the file does not name. It holds 3 reactions and 4 genes.
The model file names no subsystems; reactions are grouped by the subsystem or pathway that their identifiers have in BiGG, VMH, KEGG or MetaCyc, so a group may be only a fragment of its pathway.

1. Acid phosphatase (FMN) (ACP1_FMN), EC 3.1.3.102, 3.1.3.2
   FMN C17H19N4O9P + H2O → Phosphate + Riboflavin C17H20N4O6  (cytosol)
   Genes: k141_79_38 or k141_81_58
   Rhea 35587, 35588; KEGG R00548; MetaNetX MNXR95393

2. GTP cyclohydrolase II (GTPCII)
   GTP + 3 H2O → 2 5 Diamino 6 hydroxy 4 5 phosphoribosylamino pyrimidine + Formate + 2 H+ + Diphosphate  (cytosol)
   Genes: k141_108_3
   MetaNetX MNXR100454

3. Diaminohydroxyphosphoribosylaminopyrimidine deaminase (DHPPDA)
   2 5 Diamino 6 hydroxy 4 5 phosphoribosylamino pyrimidine + H2O + H+ → 5-Amino-6-(5'-phosphoribosylamino)uracil + Ammonium  (cytosol)
   Genes: k141_47_36
   MetaNetX MNXR97430

Genes: k141_79_38, k141_81_58, k141_47_36, k141_108_3